SRR9274874.asm1 (Gibbons-Lab/2021_microbiome_course_data): Transport, Inner Membrane (part 2 of 2)
Organism: an organism or community that the file does not name
216 reactions and 81 genes.
The model file names no subsystems; reactions are grouped by the subsystem or pathway that their identifiers have in BiGG, VMH, KEGG or MetaCyc, so a group may be only a fragment of its pathway.

- ATP [cytosol] + H2O [cytosol] + 1,2-dihexadec-9-enoyl-sn-glycerol 3-phosphate [cytosol] => ADP [cytosol] + H+ [cytosol] + 1,2-dihexadec-9-enoyl-sn-glycerol 3-phosphate [periplasm] + Phosphate [cytosol]. Phosphatidate transport via ABC system (n-C16:1, periplasm), encoded by k141_217_3.
- ATP [cytosol] + H2O [cytosol] + 1,2-dioctadecanoyl-sn-glycerol 3-phosphate [cytosol] => ADP [cytosol] + H+ [cytosol] + 1,2-dioctadecanoyl-sn-glycerol 3-phosphate [periplasm] + Phosphate [cytosol]. Phosphatidate transport via ABC system (n-C18:0, periplasm), encoded by k141_217_3.
- ATP [cytosol] + H2O [cytosol] + 1,2-dioctadec-11-enoyl-sn-glycerol 3-phosphate [cytosol] => ADP [cytosol] + H+ [cytosol] + 1,2-dioctadec-11-enoyl-sn-glycerol 3-phosphate [periplasm] + Phosphate [cytosol]. Phosphatidate transport via ABC system (n-C18:1, periplasm), encoded by k141_217_3.
- ATP [cytosol] + H2O [cytosol] + Phosphatidylethanolamine (didodecanoyl, n-C12:0) [cytosol] => ADP [cytosol] + H+ [cytosol] + Phosphatidylethanolamine (didodecanoyl, n-C12:0) [periplasm] + Phosphate [cytosol]. Phosphatidylethanolamine transport via ABC system (n-C12:0, periplasm), encoded by k141_217_3.
- ATP [cytosol] + H2O [cytosol] + Phosphatidylethanolamine (ditetradecanoyl, n-C14:0) [cytosol] => ADP [cytosol] + H+ [cytosol] + Phosphatidylethanolamine (ditetradecanoyl, n-C14:0) [periplasm] + Phosphate [cytosol]. Phosphatidylethanolamine transport via ABC system (n-C14:0, periplasm), encoded by k141_217_3.
- ATP [cytosol] + H2O [cytosol] + Phosphatidylethanolamine (ditetradec-7-enoyl, n-C14:1) [cytosol] => ADP [cytosol] + H+ [cytosol] + Phosphatidylethanolamine (ditetradec-7-enoyl, n-C14:1) [periplasm] + Phosphate [cytosol]. Phosphatidylethanolamine transport via ABC system (n-C14:1, periplasm), encoded by k141_217_3.
- ATP [cytosol] + H2O [cytosol] + Phosphatidylethanolamine (dihexadec-9enoyl, n-C16:1) [cytosol] => ADP [cytosol] + H+ [cytosol] + Phosphatidylethanolamine (dihexadec-9enoyl, n-C16:1) [periplasm] + Phosphate [cytosol]. Phosphatidylethanolamine transport via ABC system (n-C16:1, periplasm), encoded by k141_217_3.
- ATP [cytosol] + H2O [cytosol] + Phosphatidylethanolamine (dioctadecanoyl, n-C18:0) [cytosol] => ADP [cytosol] + H+ [cytosol] + Phosphatidylethanolamine (dioctadecanoyl, n-C18:0) [periplasm] + Phosphate [cytosol]. Phosphatidylethanolamine transport via ABC system (n-C18:0, periplasm), encoded by k141_217_3.
- ATP [cytosol] + H2O [cytosol] + Phosphatidylethanolamine (dioctadec-11-enoyl, n-C18:1) [cytosol] => ADP [cytosol] + H+ [cytosol] + Phosphatidylethanolamine (dioctadec-11-enoyl, n-C18:1) [periplasm] + Phosphate [cytosol]. Phosphatidylethanolamine transport via ABC system (n-C18:1, periplasm), encoded by k141_217_3.
- ATP [cytosol] + H2O [cytosol] + Phosphatidylglycerol (didodecanoyl, n-C12:0) [cytosol] => ADP [cytosol] + H+ [cytosol] + Phosphatidylglycerol (didodecanoyl, n-C12:0) [periplasm] + Phosphate [cytosol]. Phosphatidylglycerol transport via ABC system (n-C12:0, periplasm), encoded by k141_217_3.
- ATP [cytosol] + H2O [cytosol] + Phosphatidylglycerol (ditetradecanoyl, n-C14:0) [cytosol] => ADP [cytosol] + H+ [cytosol] + Phosphatidylglycerol (ditetradecanoyl, n-C14:0) [periplasm] + Phosphate [cytosol]. Phosphatidylglycerol transport via ABC system (n-C14:0, periplasm), encoded by k141_217_3.
- ATP [cytosol] + H2O [cytosol] + Phosphatidylglycerol (ditetradec-7-enoyl, n-C14:1) [cytosol] => ADP [cytosol] + H+ [cytosol] + Phosphatidylglycerol (ditetradec-7-enoyl, n-C14:1) [periplasm] + Phosphate [cytosol]. Phosphatidylglycerol transport via ABC system (n-C14:1, periplasm), encoded by k141_217_3.
- ATP [cytosol] + H2O [cytosol] + Phosphatidylglycerol (dihexadecanoyl, n-C16:0) [cytosol] => ADP [cytosol] + H+ [cytosol] + Phosphatidylglycerol (dihexadecanoyl, n-C16:0) [periplasm] + Phosphate [cytosol]. Phosphatidylglycerol transport via ABC system (n-C16:0, periplasm), encoded by k141_217_3.
- ATP [cytosol] + H2O [cytosol] + Phosphatidylglycerol (dihexadec-9-enoyl, n-C16:1) [cytosol] => ADP [cytosol] + H+ [cytosol] + Phosphatidylglycerol (dihexadec-9-enoyl, n-C16:1) [periplasm] + Phosphate [cytosol]. Phosphatidylglycerol transport via ABC system (n-C16:1, periplasm), encoded by k141_217_3.
- ATP [cytosol] + H2O [cytosol] + Phosphatidylglycerol (dioctadecanoyl, n-C18:0) [cytosol] => ADP [cytosol] + H+ [cytosol] + Phosphatidylglycerol (dioctadecanoyl, n-C18:0) [periplasm] + Phosphate [cytosol]. Phosphatidylglycerol transport via ABC system (n-C18:0, periplasm), encoded by k141_217_3.
- ATP [cytosol] + H2O [cytosol] + Phosphatidylglycerol (dioctadec-11-enoyl, n-C18:1) [cytosol] => ADP [cytosol] + H+ [cytosol] + Phosphatidylglycerol (dioctadec-11-enoyl, n-C18:1) [periplasm] + Phosphate [cytosol]. Phosphatidylglycerol transport via ABC system (n-C18:1, periplasm), encoded by k141_217_3.
- ATP [cytosol] + H2O [cytosol] + Phosphatidylglycerophosphate (didodecanoyl, n-C12:0) [cytosol] => ADP [cytosol] + H+ [cytosol] + Phosphatidylglycerophosphate (didodecanoyl, n-C12:0) [periplasm] + Phosphate [cytosol]. Phosphatidylglycerophosphate transport via ABC system (n-C12:0, periplasm), encoded by k141_217_3.
- ATP [cytosol] + H2O [cytosol] + Phosphatidylglycerophosphate (ditetradecanoyl, n-C14:0) [cytosol] => ADP [cytosol] + H+ [cytosol] + Phosphatidylglycerophosphate (ditetradecanoyl, n-C14:0) [periplasm] + Phosphate [cytosol]. Phosphatidylglycerophosphate transport via ABC system (n-C14:0, periplasm), encoded by k141_217_3.
- ATP [cytosol] + H2O [cytosol] + Phosphatidylglycerophosphate (ditetradec-7-enoyl, n-C14:1) [cytosol] => ADP [cytosol] + H+ [cytosol] + Phosphatidylglycerophosphate (ditetradec-7-enoyl, n-C14:1) [periplasm] + Phosphate [cytosol]. Phosphatidylglycerophosphate transport via ABC system (n-C14:1, periplasm), encoded by k141_217_3.
- ATP [cytosol] + H2O [cytosol] + Phosphatidylglycerophosphate (dihexadecanoyl, n-C16:0) [cytosol] => ADP [cytosol] + H+ [cytosol] + Phosphatidylglycerophosphate (dihexadecanoyl, n-C16:0) [periplasm] + Phosphate [cytosol]. Phosphatidylglycerophosphate transport via ABC system (n-C16:0, periplasm), encoded by k141_217_3.
- ATP [cytosol] + H2O [cytosol] + Phosphatidylglycerophosphate (dihexadec-9-enoyl, n-C16:1) [cytosol] => ADP [cytosol] + H+ [cytosol] + Phosphatidylglycerophosphate (dihexadec-9-enoyl, n-C16:1) [periplasm] + Phosphate [cytosol]. Phosphatidylglycerophosphate transport via ABC system (n-C16:1, periplasm), encoded by k141_217_3.
- ATP [cytosol] + H2O [cytosol] + Phosphatidylglycerophosphate (dioctadecanoyl, n-C18:0) [cytosol] => ADP [cytosol] + H+ [cytosol] + Phosphatidylglycerophosphate (dioctadecanoyl, n-C18:0) [periplasm] + Phosphate [cytosol]. Phosphatidylglycerophosphate transport via ABC system (n-C18:0, periplasm), encoded by k141_217_3.
- ATP [cytosol] + H2O [cytosol] + Phosphatidylglycerophosphate (dioctadec-11-enoyl, n-C18:1) [cytosol] => ADP [cytosol] + H+ [cytosol] + Phosphatidylglycerophosphate (dioctadec-11-enoyl, n-C18:1) [periplasm] + Phosphate [cytosol]. Phosphatidylglycerophosphate transport via ABC system (n-C18:1, periplasm), encoded by k141_217_3.
- 3 Sodium [periplasm] + Phosphate [periplasm] => 3 Sodium [cytosol] + Phosphate [cytosol]. Phosphate transport in via three Na+ symporter (periplasm), encoded by k141_536_28.
- H2O [cytosol] + Diphosphate [cytosol] => H+ [periplasm] + 2 Phosphate [cytosol]. Inorganic diphosphatase (one proton translocation) (periplasm) (EC 3.6.1.1), encoded by k141_217_35.
- H+ [periplasm] + 1-Propanol [periplasm] => H+ [cytosol] + 1-Propanol [cytosol]. Propanol transport in via proton symport (periplasm), no gene assigned.
- ATP [cytosol] + H2O [cytosol] + L-Prolinylglycine [periplasm] => ADP [cytosol] + H+ [cytosol] + Phosphate [cytosol] + L-Prolinylglycine [cytosol]. L-Prolinylglycine (Pro-Gly) transport via ABC system (periplasm), encoded by k141_155_4.
- ATP [cytosol] + H2O [cytosol] + L-Proline [periplasm] => ADP [cytosol] + H+ [cytosol] + Phosphate [cytosol] + L-Proline [cytosol]. L-proline transport via ABC system (periplasm), encoded by k141_204_6 or k141_22_29 or k141_588_7 or (k141_588_6 and k141_588_7).
- ATP [cytosol] + H2O [cytosol] + Putrescine [periplasm] => ADP [cytosol] + H+ [cytosol] + Phosphate [cytosol] + Putrescine [cytosol]. Putrescine transport via ABC system (periplasm) (EC 3.6.3.31), encoded by k141_239_115 or k141_239_117 or (k141_239_115 and k141_239_117) or (k141_239_115 and k141_485_33) or (k141_239_116 and k141_239_117) or (k141_217_28 and k141_239_115 and k141_239_116) or (k141_239_115 and k141_239_116 and k141_239_117) or (k141_239_115 and k141_239_116 and k141_485_33).
- P-methyltoluene [periplasm] => P-methyltoluene [cytosol]. P methyltoluene passive diffusion, no gene assigned.
- 3 hydroxyheptanoic acid [periplasm] <=> 3 hydroxyheptanoic acid [cytosol]. R 3 Hydroxy acid transport diffusion C70   periplasm, no gene assigned.
- 3 Hydroxy 5 phenylpentanoic acic [periplasm] <=> 3 Hydroxy 5 phenylpentanoic acic [cytosol]. R 3 Hydroxyphenyl acid transport diffusion C50   periplasm, no gene assigned.
- 3 Hydroxy 6 phenylhexanoic acid [periplasm] <=> 3 Hydroxy 6 phenylhexanoic acid [cytosol]. R 3 Hydroxyphenyl acid transport diffusion C60   periplasm, no gene assigned.
- 3 Hydroxy 7 phenylheptanoic acid [periplasm] <=> 3 Hydroxy 7 phenylheptanoic acid [cytosol]. R 3 Hydroxyphenyl acid transport diffusion C70   periplasm, no gene assigned.
- 3 Hydroxy 8 phenyloctanoic acid [periplasm] <=> 3 Hydroxy 8 phenyloctanoic acid [cytosol]. R 3 Hydroxyphenyl acid transport diffusion C80   periplasm, no gene assigned.
- ATP [cytosol] + H2O [cytosol] + D-Ribose [periplasm] => ADP [cytosol] + H+ [cytosol] + Phosphate [cytosol] + D-Ribose [cytosol]. D-ribose transport via ABC system (periplasm) (EC 3.6.3.17), encoded by k141_163_3 or k141_220_14 or k141_239_7.
- H+ [periplasm] + L-Rhamnose [periplasm] => H+ [cytosol] + L-Rhamnose [cytosol]. L-rhamnose transport via proton symport (periplasm), encoded by k141_372_15.
- ATP [cytosol] + H2O [cytosol] + Salmochelin-S4 [cytosol] => ADP [cytosol] + H+ [cytosol] + Phosphate [cytosol] + Salmochelin-S4 [periplasm]. Salmochelin S4 transport via ABC system periplasm, encoded by k141_217_3.
- ATP [cytosol] + H2O [cytosol] + Sulfite [periplasm] => ADP [cytosol] + H+ [cytosol] + Phosphate [cytosol] + Sulfite [cytosol]. Sulfite transport via ABC system (periplasm), encoded by k141_485_33 or k141_508_9.
- Sodium [periplasm] + Sulfate [periplasm] => Sodium [cytosol] + Sulfate [cytosol]. Sulfate transport via sodium symport, encoded by k141_239_31.
- Phosphoenolpyruvate [cytosol] + Sucrose [periplasm] => Pyruvate [cytosol] + Sucrose 6-phosphate [cytosol]. Sucrose transport via PEP:Pyr  (periplasm), encoded by k141_304_18.
- 3 H+ [periplasm] + D-tartrate [periplasm] => 3 H+ [cytosol] + D-tartrate [cytosol]. D-tartrate transport via proton symport (3 H) (periplasm), encoded by k141_167_20.
- H+ [periplasm] + Thymidine [periplasm] => H+ [cytosol] + Thymidine [cytosol]. Thymidine transport in via proton symport (periplasm), encoded by k141_297_21.
- ATP [cytosol] + H2O [cytosol] + L-Threonine [periplasm] => ADP [cytosol] + H+ [cytosol] + Phosphate [cytosol] + L-Threonine [cytosol]. L-threonine transport via ABC system (periplasm), encoded by k141_508_7 or (k141_239_7 and k141_508_7).
- 2 4 6 Trinitrotoluene [periplasm] => 2 4 6 Trinitrotoluene [cytosol]. Trinitrotoluene transport via diffusion  periplasm to cytosol  irreversible, no gene assigned.
- H+ [periplasm] + Toluene [periplasm] => H+ [cytosol] + Toluene [cytosol]. Toluene transport in via proton symport, no gene assigned.
- Phosphoenolpyruvate [cytosol] + Trehalose [periplasm] => Pyruvate [cytosol] + Alpha,alpha'-Trehalose 6-phosphate [cytosol]. Trehalose transport via PEP:Pyr PTS (periplasm) (EC 2.7.1.69), encoded by k141_304_18.
- H+ [periplasm] + Tetracycline [periplasm] => H+ [cytosol] + Tetracycline [cytosol]. Tetracycline transport, no gene assigned.
- Urea [periplasm] <=> Urea [cytosol]. Urea transport via facilitate diffusion (periplasm), encoded by k141_206_35.
- H+ [periplasm] + Uridine [periplasm] => H+ [cytosol] + Uridine [cytosol]. Uridine transport in via proton symport (periplasm), encoded by k141_297_21.
- ATP [cytosol] + H2O [cytosol] + L-Valine [periplasm] => ADP [cytosol] + H+ [cytosol] + Phosphate [cytosol] + L-Valine [cytosol]. L-valine transport via ABC system (periplasm), encoded by k141_204_6 or k141_508_7 or (k141_22_29 and k141_508_7) or (k141_239_7 and k141_508_7).
- H+ [periplasm] + Xanthine [periplasm] => H+ [cytosol] + Xanthine [cytosol]. Xanthine transport in via proton symport (periplasm), encoded by k141_414_42 or k141_584_7.
- H+ [periplasm] + Xanthosine [periplasm] => H+ [cytosol] + Xanthosine [cytosol]. Xanthosine transport via proton symport (periplasm), encoded by k141_297_21.
- H+ [periplasm] + D-Xylose [periplasm] => H+ [cytosol] + D-Xylose [cytosol]. D-xylose transport in via proton symport (periplasm), encoded by k141_105_2 or k141_548_29.
- ATP [cytosol] + H2O [cytosol] + (2R,4S)-2-methyl-2,3,3,4-tetrahydroxytetrahydrofuran [periplasm] => ADP [cytosol] + H+ [cytosol] + (2R,4S)-2-methyl-2,3,3,4-tetrahydroxytetrahydrofuran [cytosol] + Phosphate [cytosol]. Autoinducer-2 ABC transporter, encoded by k141_239_7.
- (2R,4S)-2-methyl-2,3,3,4-tetrahydroxytetrahydrofuran [cytosol] => (2R,4S)-2-methyl-2,3,3,4-tetrahydroxytetrahydrofuran [periplasm]. Quorum signal AI-2 exporter, no gene assigned.
- L-Alanine [periplasm] + ATP [cytosol] + H2O [cytosol] => ADP [cytosol] + L-Alanine [cytosol] + H+ [cytosol] + Phosphate [cytosol]. L-alanine transport via ABC system (periplasm), encoded by k141_22_29 or k141_508_7 or (k141_239_7 and k141_508_7).
- L-Alanine [cytosol] => L-Alanine [periplasm]. L-alanine export via facilited diffusion, no gene assigned.
- L-Alanine [periplasm] + H+ [periplasm] => L-Alanine [cytosol] + H+ [cytosol]. L-alanine transport in via proton symport (periplasm), encoded by k141_162_13.
- L-Alanine [periplasm] + Sodium [periplasm] => L-Alanine [cytosol] + Sodium [cytosol]. L-alanine transport in via sodium symport (periplasm), encoded by k141_584_3.
- L-Arabinose [periplasm] + ATP [cytosol] + H2O [cytosol] => ADP [cytosol] + L-Arabinose [cytosol] + H+ [cytosol] + Phosphate [cytosol]. L-arabinose transport via ABC system (periplasm) (EC 3.6.3.17), encoded by k141_220_14.
- L-Arabinose [cytosol] + H+ [periplasm] => L-Arabinose [periplasm] + H+ [cytosol]. L-arabinose transport via proton antiport (periplasm), encoded by k141_183_101.
- L-Arabinose [periplasm] + H+ [periplasm] => L-Arabinose [cytosol] + H+ [cytosol]. L-arabinose transport via proton symport (periplasm), encoded by k141_150_1.
- Arsenate [periplasm] + H+ [periplasm] => Arsenate [cytosol] + H+ [cytosol]. Arsenate reversible transport via symport (periplasm), encoded by k141_416_31.
- Arsenate [cytosol] + Sodium [periplasm] => Arsenate [periplasm] + Sodium [cytosol]. Arsenate transporter via sodium antiport (periplasm), no gene assigned.
- Cadmium [cytosol] + H+ [periplasm] + Potassium [periplasm] => Cadmium [periplasm] + H+ [cytosol] + Potassium [cytosol]. Cadmium (Cd+2) transport out via proton antiport (periplasm), encoded by k141_412_12 or (k141_220_18 and k141_414_47).
- Potassium [cytosol] + Ammonium [periplasm] => Potassium [periplasm] + Ammonium [cytosol]. Ammonium transport out via K+ antiport (periplasm), encoded by k141_239_26.
- Co2+ [cytosol] + H+ [periplasm] + Potassium [periplasm] => Co2+ [periplasm] + H+ [cytosol] + Potassium [cytosol]. Cobalt transport out via proton antiporter (periplasm), encoded by k141_412_12 or (k141_220_18 and k141_414_47).
- Fe2+ [cytosol] + H+ [periplasm] + Potassium [periplasm] => Fe2+ [periplasm] + H+ [cytosol] + Potassium [cytosol]. Iron(II) transport out via antiport (periplasm), encoded by k141_412_12 or (k141_220_18 and k141_414_47).
- Fe2+ [periplasm] + GTP [cytosol] + H2O [cytosol] => Fe2+ [cytosol] + GDP [cytosol] + H+ [cytosol] + Phosphate [cytosol]. Iron (II) transport via ABC system (GTP) (periplasm), encoded by k141_347_9.
- ATP [cytosol] + H2O [cytosol] + Potassium [periplasm] => ADP [cytosol] + H+ [periplasm] + Potassium [cytosol] + Phosphate [cytosol]. H+/K+ gastric/non-gastric P-ATPase and ABC ATPase (periplasm) (EC 3.6.3.10, 3.6.3.12), encoded by k141_602_17 and k141_602_18 and k141_602_19.
- H+ [periplasm] + Potassium [periplasm] + Nickel [cytosol] => H+ [cytosol] + Potassium [cytosol] + Nickel [periplasm]. Nickel transport out via antiport (periplasm), encoded by k141_412_12 or (k141_220_18 and k141_414_47).
- H+ [periplasm] + Potassium [periplasm] + Zinc [cytosol] => H+ [cytosol] + Potassium [cytosol] + Zinc [periplasm]. Zinc transport out via antiport (periplasm), encoded by k141_412_12 or (k141_220_18 and k141_414_47).
- ATP [cytosol] + D-Carnitine [periplasm] + H2O [cytosol] => ADP [cytosol] + D-Carnitine [cytosol] + H+ [cytosol] + Phosphate [cytosol]. D-carnitine transport via ABC system (periplasm), encoded by k141_588_6 and k141_588_7.
- D-Carnitine [cytosol] + L-Carnitine [periplasm] => D-Carnitine [periplasm] + L-Carnitine [cytosol]. L-carnitine/D-carnitine antiporter (periplasm), no gene assigned.
- ATP [cytosol] + Chromate [periplasm] + H2O [cytosol] => ADP [cytosol] + Chromate [cytosol] + H+ [cytosol] + Phosphate [cytosol]. Chromate transport via ABC system (periplasm), encoded by k141_485_33 or k141_508_9.
- Chromate [cytosol] + H+ [periplasm] => Chromate [periplasm] + H+ [cytosol]. Chromate transport out via proton antiport (cytoplasm to periplasm), encoded by k141_511_10.
- ATP [cytosol] + L-Cysteine [cytosol] + H2O [cytosol] => ADP [cytosol] + L-Cysteine [periplasm] + H+ [cytosol] + Phosphate [cytosol]. L-cysteine export via ABC system (cytoplasm to periplasm) (EC 3.6.3.21), encoded by k141_193_12 or k141_193_13.
- ATP [cytosol] + L-Cysteine [periplasm] + H2O [cytosol] => ADP [cytosol] + L-Cysteine [cytosol] + H+ [cytosol] + Phosphate [cytosol]. L-cysteine uptake via ABC system (periplasm) (EC 3.6.3.21), encoded by k141_217_28.
- D Arabinose [periplasm] + H+ [periplasm] => D Arabinose [cytosol] + H+ [cytosol]. D-arabinose transport via proton symport (periplasm), encoded by k141_150_1.
- D Arabinose [cytosol] + H+ [periplasm] => D Arabinose [periplasm] + H+ [cytosol]. D-arabinose transport via proton antiport (periplasm), encoded by k141_183_101.
- ATP [cytosol] + Glycine betaine [periplasm] + H2O [cytosol] => ADP [cytosol] + Glycine betaine [cytosol] + H+ [cytosol] + Phosphate [cytosol]. Glycine betaine transport via ABC system (periplasm), encoded by k141_588_7 or (k141_588_6 and k141_588_7) or (k141_588_5 and k141_588_6 and k141_588_7).
- Glycine betaine [cytosol] + H+ [periplasm] => Glycine betaine [periplasm] + H+ [cytosol]. Glycine betaine transport via proton antiport (periplasm), no gene assigned.
- Glycine [periplasm] + Sodium [periplasm] => Glycine [cytosol] + Sodium [cytosol]. Glycine transport in via sodium symport (periplasm), encoded by k141_584_3.
- Glycine [cytosol] <=> Glycine [periplasm]. Glycine transport via facillitated diffusion, encoded by k141_206_35.
- Guanosine [periplasm] + H+ [periplasm] => Guanosine [cytosol] + H+ [cytosol]. Guanosine transport in via proton symport (periplasm), encoded by k141_297_21.
- Guanosine [cytosol] + H+ [periplasm] => Guanosine [periplasm] + H+ [cytosol]. Guanosine transport out via proton antiport (periplasm), encoded by k141_43_12.
- H+ [periplasm] + Inosine [periplasm] => H+ [cytosol] + Inosine [cytosol]. Inosine transport in via proton symport (periplasm), encoded by k141_297_21.
- H+ [periplasm] + Inosine [cytosol] => H+ [cytosol] + Inosine [periplasm]. Inosine transport out via proton antiport (perisplasm), encoded by k141_43_12.
- ATP [cytosol] + H2O [cytosol] + L-Lysine [periplasm] => ADP [cytosol] + H+ [cytosol] + L-Lysine [cytosol] + Phosphate [cytosol]. L-lysine transport via ABC system (periplasm) (EC 3.6.3.21), encoded by k141_508_9.
- H+ [periplasm] + L-Lysine [cytosol] => H+ [cytosol] + L-Lysine [periplasm]. L-lysine transport out via proton antiport (cytoplasm to periplasm), encoded by k141_606_2.
- H+ [periplasm] + Melibiose [periplasm] => H+ [cytosol] + Melibiose [cytosol]. Melibiose transport in via symport (periplasm), encoded by k141_548_29.
- H+ [periplasm] + Melibiose [cytosol] => H+ [cytosol] + Melibiose [periplasm]. Melibiose transport in via antiport (periplasm), encoded by k141_183_101.
- Manganese [cytosol] => Manganese [periplasm]. Manganese transport in via permease (no H+), encoded by k141_436_6.
- H+ [periplasm] + Manganese [periplasm] => H+ [cytosol] + Manganese [cytosol]. Manganese (Mn+2) transport in via proton symport (periplasm), encoded by k141_50_3 or k141_582_7.
- ATP [cytosol] + H2O [cytosol] + Protoheme [periplasm] => ADP [cytosol] + H+ [cytosol] + Protoheme [cytosol] + Phosphate [cytosol]. Protoheme transport via ABC system  periplasm to cytosol, encoded by k141_321_14 and k141_496_140.
- ATP [cytosol] + H2O [cytosol] + Protoheme [cytosol] => ADP [cytosol] + H+ [cytosol] + Protoheme [periplasm] + Phosphate [cytosol]. Protoheme transport via ABC system (periplasm) (EC 3.6.3.41), encoded by k141_163_3.
- ATP [cytosol] + H2O [cytosol] + Spermidine [periplasm] => ADP [cytosol] + H+ [cytosol] + Phosphate [cytosol] + Spermidine [cytosol]. Spermidine transport via ABC system (periplasm) (EC 3.6.3.31), encoded by k141_239_117 or (k141_239_116 and k141_239_117) or (k141_239_115 and k141_239_116 and k141_239_117).
- H+ [periplasm] + Spermidine [cytosol] => H+ [cytosol] + Spermidine [periplasm]. Spermidine transport out via proton antiport (periplasm), no gene assigned.
- H+ [periplasm] + Uracil [periplasm] => H+ [cytosol] + Uracil [cytosol]. Uracil transport in via proton symport (periplasm), encoded by k141_414_42 or k141_584_7.
- Uracil [cytosol] => Uracil [periplasm]. Uracil export via facillitated diffusion (periplasm), no gene assigned.